One subsystem of 521095.6 (emmamglass/ProbioticsAndWomensHealth), a genome-scale metabolic model of Lancefieldella parvula DSM 20469: 15 reactions and 23 genes.
The model file names no subsystems; reactions are grouped by the subsystem or pathway that their identifiers have in BiGG, VMH, KEGG or MetaCyc, so a group may be only a fragment of its pathway.
Identifiers like apv:Apar_1064 are KEGG genes, often of other species, which seem to stand in for this genome's matching genes.

- N-Acetyl-beta-D-galactosamine + Protein N-pros-phosphohistidine ⇌ N-Acetyl-D-galactosamine 6-phosphate + Protein histidine in the cytosol. Protein-N(pai)-phosphohistidine:N-Acetyl-D-galactosamine N(pai)-phosphotransferase (EC 2.7.1.69), encoded by apv:Apar_1064 or apv:Apar_1066 or apv:Apar_1065 or apv:Apar_1068 or apv:Apar_1317.
- Dulcose + Protein N-pros-phosphohistidine ⇌ Galactitol 1-phosphate + Protein histidine in the cytosol. Protein-N(pai)-phosphohistidine:sugar N(pai)-phosphotransferase (EC 2.7.1.69), encoded by apv:Apar_0154 or apv:Apar_0152 or apv:Apar_0151.
- beta-Lactose + Protein N-pros-phosphohistidine ⇌ Lactose-6-phosphate + Protein histidine in the cytosol. Protein-N(pai)-phosphohistidine:sugar N(pai)-phosphotransferase (EC 2.7.1.69), encoded by slg:SLGD_00830 or leq:BCB68_02665 or sgo:SGO_1513.
- D-Chondrosamine + Protein N-pros-phosphohistidine ⇌ D-Galactosamine 6-phosphate + Protein histidine in the cytosol. Protein-N(Pai)-Phosphohistidine:D-Galactosamine N(Pai)-Phosphotransferase (EC 2.7.1.69), encoded by apv:Apar_1068 or apv:Apar_1317.
- D-Tagatose 6-phosphate + CTP ⇌ CDP + H+ + D-Tagatose 1,6-biphosphate in the cytosol. CTP:D-Tagatose 6-phosphate 1-phosphotransferase (EC 2.7.1.11), encoded by apv:Apar_0322.
- D-Tagatose 1,6-biphosphate ⇌ Glycerone-phosphate + Glyceraldehyde3-phosphate in the cytosol. D-Tagatose 1,6-Bisphosphate D-Glyceraldehyde-3-Phosphate-Lyase (Glycerone-Phosphate-Forming) (EC 4.1.2.40), encoded by selo:AXE86_05840 or apv:Apar_1070.
- ITP + D-Tagatose 6-phosphate ⇌ IDP + H+ + D-Tagatose 1,6-biphosphate in the cytosol. ITP:D-Tagatose 6-phosphate 1-phosphotransferase (EC 2.7.1.11), encoded by apv:Apar_0322.
- UTP + D-Tagatose 6-phosphate ⇌ UDP + H+ + D-Tagatose 1,6-biphosphate in the cytosol. UTP:D-Tagatose 6-phosphate 1-phosphotransferase (EC 2.7.1.11), encoded by apv:Apar_0322.
- ATP + D-Tagatose 6-phosphate ⇌ ADP + H+ + D-Tagatose 1,6-biphosphate in the cytosol. ATP:D-tagatose-6-phosphate 1-phosphotransferase (EC 2.7.1.11, 2.7.1.144, 2.7.1.56), encoded by apv:Apar_0322 or apv:Apar_1069 or apv:Apar_0357 or apv:Apar_0356.
- H2O + beta-Lactose ⇌ beta D-Galactose + ALPHA-D-GLUCOSE in the cytosol. Lactose galactohydrolase (EC 3.2.1.108), encoded by apv:Apar_0102.
- H2O + Sucrose ⇌ D-Fructose + ALPHA-D-GLUCOSE in the cytosol. Sucrose Alpha-Glucohydrolase (EC 3.2.1.10, 3.2.1.20, 3.2.1.26), encoded by dor:Desor_2280.
- UDP-glucose ⇌ UDP-galactose in the cytosol. 4-epimerase (EC 5.1.3.2), encoded by apv:Apar_0346.
- D-Galactose 1-phosphate + UDP-glucose ⇌ UDP-galactose + Glucose-1-phosphate in the cytosol. UDPglucose:alpha-D-galactose-1-phosphate uridylyltransferase (EC 2.7.7.12), encoded by apv:Apar_0820.
- UDP-galactose ⇌ UDP-D-galacto-1,4-furanose in the cytosol. UDP-D-galactopyranose furanomutase (EC 5.4.99.9), encoded by apv:Apar_0647.
- ATP + Galactose ⇌ ADP + H+ + D-Galactose 1-phosphate in the cytosol. ATP:D-galactose 1-phosphotransferase (EC 2.7.1.6), encoded by apv:Apar_0819.

Subsystem: Galactose metabolism